SRR9274659.asm1 (Gibbons-Lab/2021_microbiome_course_data): Pyrimidine catabolism
Organism: an organism or community that the file does not name
3 reactions and 3 genes.
The model file names no subsystems; reactions are grouped by the subsystem or pathway that their identifiers have in BiGG, VMH, KEGG or MetaCyc, so a group may be only a fragment of its pathway.

1. Dihydropyrimidinase (dihydrothymine) (DHPM2), EC 3.5.2.2
   5,6-Dihydrothymine + H2O => 3-Ureidoisobutyrate + H+  (cytosol)
   Genes: k141_21_240
   Rhea 37335, 37336; MetaNetX MNXR97433

2. Dihydrouracil dehydrogenase (NADP) (DURAD), EC 1.3.1.2
   5,6-dihydrouracil + Nicotinamide adenine dinucleotide phosphate <=> H+ + Nicotinamide adenine dinucleotide phosphate - reduced + Uracil  (cytosol)
   Genes: k141_24_46 or (k141_24_46 and k141_29_40)
   Rhea 18093, 18094; KEGG R00978; MetaNetX MNXR97814

3. Dihydrothymin dehydrogenase (NADP) (DURAD2), EC 1.3.1.2
   5,6-Dihydrothymine + Nicotinamide adenine dinucleotide phosphate <=> H+ + Nicotinamide adenine dinucleotide phosphate - reduced + Thymine  (cytosol)
   Genes: k141_24_46 or (k141_24_46 and k141_29_40)
   MetaNetX MNXR97815